Chlamydia_trachomatis_D/UW-3/CX_SEED_model (yw595/SEED): Reactions with no subsystem (part 2 of 2)
Organism: Chlamydia trachomatis
207 reactions and 33 genes.

103. 6-methyl-trans-oct-2-enoyl-ACP:NAD+ oxidoreductase (A-specific) (rxn05434), EC 1.3.1.0
   NADH + H+ + 6-methyl-trans-oct-2-enoyl-ACP => NAD + 6-methyl-octanoyl-ACP  (cytosol)
   Genes: peg.105

104. 6-methyl-octanoyl-ACP:malonyl-[acyl-carrier-protein] C-acyltransferase (decarboxylating) (rxn05367), EC 2.3.1.0
   H+ + Malonyl-acyl-carrierprotein- + 6-methyl-octanoyl-ACP => CO2 + ACP + 8-methyl-3-oxo-decanoyl-ACP  (cytosol)
   Genes: peg.242 and peg.787

105. 8-methyl-3-oxo-decanoyl-ACP:NADP+ oxidoreductase (rxn05368), EC 1.1.1.0
   NADPH + H+ + 8-methyl-3-oxo-decanoyl-ACP <=> NADP + 8-methyl-3-hydroxy-decanoyl-ACP  (cytosol)
   Genes: peg.240

106. 8-methyl-3-hydroxy-decanoyl-ACP hydro-lyase (rxn05369), EC 4.2.1.0
   8-methyl-3-hydroxy-decanoyl-ACP <=> H2O + 8-methyl-trans-dec-2-enoyl-ACP  (cytosol)
   Genes: peg.545

107. 8-methyl-trans-dec-2-enoyl-ACP:NAD+ oxidoreductase (A-specific) (rxn05435), EC 1.3.1.0
   NADH + H+ + 8-methyl-trans-dec-2-enoyl-ACP => NAD + 8-methyl-decanoyl-ACP  (cytosol)
   Genes: peg.105

108. 8-methyl-decanoyl-ACP:malonyl-[acyl-carrier-protein] C-acyltransferase (decarboxylating) (rxn05371), EC 2.3.1.0
   H+ + Malonyl-acyl-carrierprotein- + 8-methyl-decanoyl-ACP => CO2 + ACP + 10-methyl-3-oxo-dodecanoyl-ACP  (cytosol)
   Genes: peg.242 and peg.787

109. 10-methyl-3-oxo-dodecanoyl-ACP:NADP+ oxidoreductase (rxn05372), EC 1.1.1.0
   NADPH + H+ + 10-methyl-3-oxo-dodecanoyl-ACP <=> NADP + 10-methyl-3-hydroxy-dodecanoyl-ACP  (cytosol)
   Genes: peg.240

110. 10-methyl-3-hydroxy-dodecanoyl-ACP hydro-lyase (rxn05373), EC 4.2.1.0
   10-methyl-3-hydroxy-dodecanoyl-ACP <=> H2O + 10-methyl-trans-dodec-2-enoyl-ACP  (cytosol)
   Genes: peg.545

111. 10-methyl-trans-dodec-2-enoyl-ACP:NAD+ oxidoreductase (A-specific) (rxn05436), EC 1.3.1.0
   NADH + H+ + 10-methyl-trans-dodec-2-enoyl-ACP => NAD + 10-methyl-dodecanoyl-ACP  (cytosol)
   Genes: peg.105

112. 10-methyl-dodecanoyl-ACP:malonyl-[acyl-carrier-protein] C-acyltransferase (decarboxylating) (rxn05375), EC 2.3.1.0
   H+ + Malonyl-acyl-carrierprotein- + 10-methyl-dodecanoyl-ACP => CO2 + ACP + 12-methyl-3-oxo-tetra-decanoyl-ACP  (cytosol)
   Genes: peg.242 and peg.787

113. 12-methyl-3-oxo-tetra-decanoyl-ACP:NADP+ oxidoreductase (rxn05376), EC 1.1.1.0
   NADPH + H+ + 12-methyl-3-oxo-tetra-decanoyl-ACP <=> NADP + 12-methyl-3-hydroxy-tetra-decanoyl-ACP  (cytosol)
   Genes: peg.240

114. 12-methyl-3-hydroxy-tetra-decanoyl-ACP hydro-lyase (rxn05377), EC 4.2.1.0
   12-methyl-3-hydroxy-tetra-decanoyl-ACP <=> H2O + 12-methyl-trans-tetra-dec-2-enoyl-ACP  (cytosol)
   Genes: peg.545

115. 12-methyl-trans-tetra-dec-2-enoyl-ACP:NAD+ oxidoreductase (A-specific) (rxn05437), EC 1.3.1.0
   NADH + H+ + 12-methyl-trans-tetra-dec-2-enoyl-ACP => NAD + 12-methyl-tetra-decanoyl-ACP  (cytosol)
   Genes: peg.105

116. 12-methyl-tetra-decanoyl-ACP:malonyl-[acyl-carrier-protein] C-acyltransferase (decarboxylating) (rxn05379), EC 2.3.1.0
   H+ + Malonyl-acyl-carrierprotein- + 12-methyl-tetra-decanoyl-ACP => CO2 + ACP + 14-methyl-3-oxo-hexa-decanoyl-ACP  (cytosol)
   Genes: peg.242 and peg.787

117. 14-methyl-3-oxo-hexa-decanoyl-ACP:NADP+ oxidoreductase (rxn05380), EC 1.1.1.0
   NADPH + H+ + 14-methyl-3-oxo-hexa-decanoyl-ACP <=> NADP + 14-methyl-3-hydroxy-hexa-decanoyl-ACP  (cytosol)
   Genes: peg.240

118. 14-methyl-3-hydroxy-hexa-decanoyl-ACP hydro-lyase (rxn05381), EC 4.2.1.0
   14-methyl-3-hydroxy-hexa-decanoyl-ACP <=> H2O + 14-methyl-trans-hexa-dec-2-enoyl-ACP  (cytosol)
   Genes: peg.545

119. 14-methyl-trans-hexa-dec-2-enoyl-ACP:NAD+ oxidoreductase (A-specific) (rxn05438), EC 1.3.1.0
   NADH + H+ + 14-methyl-trans-hexa-dec-2-enoyl-ACP => NAD + 14-methyl-hexa-decanoyl-ACP  (cytosol)
   Genes: peg.105

120. CDP-diacylglycerol synthetase (n-C14:0) (rxn08307), EC 2.7.7.41
   CTP + 1,2-ditetradecanoyl-sn-glycerol 3-phosphate <=> PPi + CDP-1,2-ditetradecanoylglycerol  (cytosol)
   Genes: peg.462

121. Phosphatidylserine syntase (n-C14:0) (rxn09206), EC 2.7.8.8
   L-Serine + CDP-1,2-ditetradecanoylglycerol => CMP + H+ + phosphatidylserine ditetradecanoyl  (cytosol)
   Genes: peg.845

122. Phosphatidylglycerol synthase (n-C14:0) (rxn09109), EC 2.7.8.5
   Glycerol-3-phosphate + CDP-1,2-ditetradecanoylglycerol <=> CMP + Phosphatidylglycerophosphate ditetradecanoyl  (cytosol)
   Genes: peg.815

123. myristoyl-1-acylglycerol-3-phosphate O-acyltransferase (rxn10212), EC 2.3.1.51
   Myristoyl-CoA + 1-tetradecanoyl-sn-glycerol 3-phosphate => CoA + 1,2-ditetradecanoyl-sn-glycerol 3-phosphate  (cytosol)
   Genes: peg.464

124. 4-methyl-3-oxo-pentanoyl-ACP:NADP+ oxidoreductase (rxn05410), EC 1.1.1.0
   NADPH + H+ + 4-methyl-3-oxo-pentanoyl-ACP <=> NADP + 4-methyl-3-hydroxy-pentanoyl-ACP  (cytosol)
   Genes: peg.240

125. 4-methyl-3-hydroxy-pentanoyl-ACP hydro-lyase (rxn05411), EC 4.2.1.0
   4-methyl-3-hydroxy-pentanoyl-ACP <=> H2O + 4-methyl-trans-pent-2-enoyl-ACP  (cytosol)
   Genes: peg.545

126. 4-methyl-trans-pent-2-enoyl-ACP:NAD+ oxidoreductase (A-specific) (rxn05445), EC 1.3.1.0
   NADH + H+ + 4-methyl-trans-pent-2-enoyl-ACP => NAD + 4-methyl-pentanoyl-ACP  (cytosol)
   Genes: peg.105

127. 4-methyl-pentanoyl-ACP:malonyl-[acyl-carrier-protein] C-acyltransferase (decarboxylating) (rxn05413), EC 2.3.1.0
   H+ + Malonyl-acyl-carrierprotein- + 4-methyl-pentanoyl-ACP => CO2 + ACP + 6-methyl-3-oxo-heptanoyl-ACP  (cytosol)
   Genes: peg.242 and peg.787

128. 6-methyl-3-oxo-heptanoyl-ACP:NADP+ oxidoreductase (rxn05414), EC 1.1.1.0
   NADPH + H+ + 6-methyl-3-oxo-heptanoyl-ACP <=> NADP + 6-methyl-3-hydroxy-heptanoyl-ACP  (cytosol)
   Genes: peg.240

129. 6-methyl-3-hydroxy-heptanoyl-ACP hydro-lyase (rxn05415), EC 4.2.1.0
   6-methyl-3-hydroxy-heptanoyl-ACP <=> H2O + 6-methyl-trans-hept-2-enoyl-ACP  (cytosol)
   Genes: peg.545

130. 6-methyl-trans-hept-2-enoyl-ACP:NAD+ oxidoreductase (A-specific) (rxn05446), EC 1.3.1.0
   NADH + H+ + 6-methyl-trans-hept-2-enoyl-ACP => NAD + 6-methyl-heptanoyl-ACP  (cytosol)
   Genes: peg.105

131. 6-methyl-heptanoyl-ACP:malonyl-[acyl-carrier-protein] C-acyltransferase (decarboxylating) (rxn05417), EC 2.3.1.0
   H+ + Malonyl-acyl-carrierprotein- + 6-methyl-heptanoyl-ACP => CO2 + ACP + 8-methyl-3-oxo-nonanoyl-ACP  (cytosol)
   Genes: peg.242 and peg.787

132. 8-methyl-3-oxo-nonanoyl-ACP:NADP+ oxidoreductase (rxn05418), EC 1.1.1.0
   NADPH + H+ + 8-methyl-3-oxo-nonanoyl-ACP <=> NADP + 8-methyl-3-hydroxy-nonanoyl-ACP  (cytosol)
   Genes: peg.240

133. 8-methyl-3-hydroxy-nonanoyl-ACP hydro-lyase (rxn05419), EC 4.2.1.0
   8-methyl-3-hydroxy-nonanoyl-ACP <=> H2O + 8-methyl-trans-non-2-enoyl-ACP  (cytosol)
   Genes: peg.545

134. 8-methyl-trans-non-2-enoyl-ACP:NAD+ oxidoreductase (A-specific) (rxn05447), EC 1.3.1.0
   NADH + H+ + 8-methyl-trans-non-2-enoyl-ACP => NAD + 8-methyl-nonanoyl-ACP  (cytosol)
   Genes: peg.105

135. 8-methyl-nonanoyl-ACP:malonyl-[acyl-carrier-protein] C-acyltransferase (decarboxylating) (rxn05421), EC 2.3.1.0
   H+ + Malonyl-acyl-carrierprotein- + 8-methyl-nonanoyl-ACP => CO2 + ACP + 10-methyl-3-oxo-undecanoyl-ACP  (cytosol)
   Genes: peg.242 and peg.787

136. 10-methyl-3-oxo-undecanoyl-ACP:NADP+ oxidoreductase (rxn05422), EC 1.1.1.0
   NADPH + H+ + 10-methyl-3-oxo-undecanoyl-ACP <=> NADP + 10-methyl-3-hydroxy-undecanoyl-ACP  (cytosol)
   Genes: peg.240

137. 10-methyl-3-hydroxy-undecanoyl-ACP hydro-lyase (rxn05423), EC 4.2.1.0
   10-methyl-3-hydroxy-undecanoyl-ACP <=> H2O + 10-methyl-trans-undec-2-enoyl-ACP  (cytosol)
   Genes: peg.545

138. 10-methyl-trans-undec-2-enoyl-ACP:NAD+ oxidoreductase (A-specific) (rxn05448), EC 1.3.1.0
   NADH + H+ + 10-methyl-trans-undec-2-enoyl-ACP => NAD + 10-methyl-undecanoyl-ACP  (cytosol)
   Genes: peg.105

139. 10-methyl-undecanoyl-ACP:malonyl-[acyl-carrier-protein] C-acyltransferase (decarboxylating) (rxn05425), EC 2.3.1.0
   H+ + Malonyl-acyl-carrierprotein- + 10-methyl-undecanoyl-ACP => CO2 + ACP + 12-methyl-3-oxo-tridecanoyl-ACP  (cytosol)
   Genes: peg.242 and peg.787

140. 12-methyl-3-oxo-tridecanoyl-ACP:NADP+ oxidoreductase (rxn05426), EC 1.1.1.0
   NADPH + H+ + 12-methyl-3-oxo-tridecanoyl-ACP <=> NADP + 12-methyl-3-hydroxy-tridecanoyl-ACP  (cytosol)
   Genes: peg.240

141. 12-methyl-3-hydroxy-tridecanoyl-ACP hydro-lyase (rxn05427), EC 4.2.1.0
   12-methyl-3-hydroxy-tridecanoyl-ACP <=> H2O + 12-methyl-trans-tridec-2-enoyl-ACP  (cytosol)
   Genes: peg.545

142. 12-methyl-trans-tridec-2-enoyl-ACP:NAD+ oxidoreductase (A-specific) (rxn05449), EC 1.3.1.0
   NADH + H+ + 12-methyl-trans-tridec-2-enoyl-ACP => NAD + 12-methyl-tridecanoyl-ACP  (cytosol)
   Genes: peg.105

143. 12-methyl-tridecanoyl-ACP:malonyl-[acyl-carrier-protein] C-acyltransferase (decarboxylating) (rxn05429), EC 2.3.1.0
   H+ + Malonyl-acyl-carrierprotein- + 12-methyl-tridecanoyl-ACP => CO2 + ACP + 14-methyl-3-oxo-pentadecanoyl-ACP  (cytosol)
   Genes: peg.242 and peg.787

144. 14-methyl-3-oxo-pentadecanoyl-ACP:NADP+ oxidoreductase (rxn05430), EC 1.1.1.0
   NADPH + H+ + 14-methyl-3-oxo-pentadecanoyl-ACP <=> NADP + 14-methyl-3-hydroxy-pentadecanoyl-ACP  (cytosol)
   Genes: peg.240

145. 14-methyl-3-hydroxy-pentadecanoyl-ACP hydro-lyase (rxn05431), EC 4.2.1.0
   14-methyl-3-hydroxy-pentadecanoyl-ACP <=> H2O + 14-methyl-trans-pentadec-2-enoyl-ACP  (cytosol)
   Genes: peg.545

146. 14-methyl-trans-pentadec-2-enoyl-ACP:NAD+ oxidoreductase (A-specific) (rxn05450), EC 1.3.1.0
   NADH + H+ + 14-methyl-trans-pentadec-2-enoyl-ACP => NAD + 14-methyl-pentadecanoyl-ACP  (cytosol)
   Genes: peg.105

147. 1-tetradec-7-enoyl-sn-glycerol 3-phosphate O-acyltransferase (n-C14:1) (rxn08085), EC 2.3.1.51
   Tetradecenoyl-ACP + 1-tetradec-7-enoyl-sn-glycerol 3-phosphate => ACP + 1,2-ditetradec-7-enoyl-sn-glycerol 3-phosphate  (cytosol)
   Genes: peg.464

148. CDP-diacylglycerol synthetase (n-C14:1) (rxn08308), EC 2.7.7.41
   CTP + 1,2-ditetradec-7-enoyl-sn-glycerol 3-phosphate <=> PPi + CDP-1,2-ditetradec-7-enoylglycerol  (cytosol)
   Genes: peg.462

149. Phosphatidylglycerol synthase (n-C14:1) (rxn09110), EC 2.7.8.5
   Glycerol-3-phosphate + CDP-1,2-ditetradec-7-enoylglycerol <=> CMP + Phosphatidylglycerophosphate ditetradec-7-enoyl  (cytosol)
   Genes: peg.815

150. Phosphatidylserine syntase (n-C14:1) (rxn09207), EC 2.7.8.8
   L-Serine + CDP-1,2-ditetradec-7-enoylglycerol => CMP + H+ + phosphatidylserine ditetradec-7-enoyl  (cytosol)
   Genes: peg.845

151. glycerol-3-phosphate acyltransferase (C12:0) (rxn08546), EC 2.3.1.15
   Glycerol-3-phosphate + Dodecanoyl-ACP => ACP + 1-dodecanoyl-sn-glycerol 3-phosphate  (cytosol)
   Genes: (peg.825) or (peg.829)

152. 1-tetradecanoyl-sn-glycerol 3-phosphate O-acyltransferase (n-C12:0) (rxn08083), EC 2.3.1.51
   Dodecanoyl-ACP + 1-dodecanoyl-sn-glycerol 3-phosphate => ACP + 1,2-didodecanoyl-sn-glycerol 3-phosphate  (cytosol)
   Genes: peg.464

153. CDP-diacylglycerol synthetase (n-C12:0) (rxn08306), EC 2.7.7.41
   CTP + 1,2-didodecanoyl-sn-glycerol 3-phosphate <=> PPi + CDP-1,2-didodecanoylglycerol  (cytosol)
   Genes: peg.462

154. Phosphatidylserine syntase (n-C12:0) (rxn09205), EC 2.7.8.8
   L-Serine + CDP-1,2-didodecanoylglycerol => CMP + H+ + phosphatidylserine didodecanoyl  (cytosol)
   Genes: peg.845

155. Phosphatidylglycerol synthase (n-C12:0) (rxn09108), EC 2.7.8.5
   Glycerol-3-phosphate + CDP-1,2-didodecanoylglycerol <=> CMP + Phosphatidylglycerophosphate didodecanoyl  (cytosol)
   Genes: peg.815

156. glycerol-3-phosphate acyltransferase (C16:1) (rxn08550), EC 2.3.1.15
   Glycerol-3-phosphate + Hexadecenoyl-ACP => ACP + 1-hexadec-9-enoyl-sn-glycerol 3-phosphate  (cytosol)
   Genes: (peg.825) or (peg.829)

157. 1-hexadec-7-enoyl-sn-glycerol 3-phosphate O-acyltransferase (n-C16:1) (rxn08087), EC 2.3.1.51
   Hexadecenoyl-ACP + 1-hexadec-9-enoyl-sn-glycerol 3-phosphate => ACP + 1,2-dihexadec-9-enoyl-sn-glycerol 3-phosphate  (cytosol)
   Genes: peg.464

158. CDP-diacylglycerol synthetase (n-C16:1) (rxn08310), EC 2.7.7.41
   CTP + 1,2-dihexadec-9-enoyl-sn-glycerol 3-phosphate <=> PPi + CDP-1,2-dihexadec-9-enoylglycerol  (cytosol)
   Genes: peg.462

159. Phosphatidylglycerol synthase (n-C16:1) (rxn09112), EC 2.7.8.5
   Glycerol-3-phosphate + CDP-1,2-dihexadec-9-enoylglycerol <=> CMP + Phosphatidylglycerophosphate dihexadec-9-enoyl  (cytosol)
   Genes: peg.815

160. Phosphatidylserine syntase (n-C16:1) (rxn09209), EC 2.7.8.8
   L-Serine + CDP-1,2-dihexadec-9-enoylglycerol => CMP + H+ + phosphatidylserine dihexadec-9-enoyl  (cytosol)
   Genes: peg.845

161. palmitoyl-glycerol-3-phosphate O-acyltransferase (rxn10202), EC 2.3.1.15
   Glycerol-3-phosphate + Palmitoyl-CoA => CoA + 1-hexadecanoyl-sn-glycerol 3-phosphate  (cytosol)
   Genes: (peg.825) or (peg.829)

162. palmitoyl-1-acylglycerol-3-phosphate O-acyltransferase (rxn10211), EC 2.3.1.51
   Palmitoyl-CoA + 1-hexadecanoyl-sn-glycerol 3-phosphate => CoA + 1,2-dihexadecanoyl-sn-glycerol 3-phosphate  (cytosol)
   Genes: peg.464

163. CDP-diacylglycerol synthetase (n-C16:0) (rxn08309), EC 2.7.7.41
   CTP + 1,2-dihexadecanoyl-sn-glycerol 3-phosphate <=> PPi + CDP-1,2-dihexadecanoylglycerol  (cytosol)
   Genes: peg.462

164. Phosphatidylglycerol synthase (n-C16:0) (rxn09111), EC 2.7.8.5
   Glycerol-3-phosphate + CDP-1,2-dihexadecanoylglycerol <=> CMP + Phosphatidylglycerophosphate dihexadecanoyl  (cytosol)
   Genes: peg.815

165. Phosphatidylserine syntase (n-C16:0) (rxn09208), EC 2.7.8.8
   L-Serine + CDP-1,2-dihexadecanoylglycerol => CMP + H+ + phosphatidylserine dihexadecanoyl  (cytosol)
   Genes: peg.845

166. 1-hexadecanoyl-sn-glycerol 3-phosphate O-acyltransferase (n-C16:0) (rxn08086), EC 2.3.1.51
   Palmitoyl-ACP + 1-hexadecanoyl-sn-glycerol 3-phosphate => ACP + 1,2-dihexadecanoyl-sn-glycerol 3-phosphate  (cytosol)
   Genes: peg.464

167. fumarate reductase (rxn08527), EC 1.3.99.1
   Fumarate + Menaquinol 8 <=> Succinate + Menaquinone 8  (cytosol)
   Genes: peg.604 and peg.605 and peg.606 and peg.607

168. fumarate reductase (rxn08528), EC 1.3.99.1
   Fumarate + 2-Demethylmenaquinol 8 <=> Succinate + 2-Demethylmenaquinone 8  (cytosol)
   Genes: peg.604 and peg.605 and peg.606 and peg.607

169. S-adenosylmethione:2-demethylmenaquinone methyltransferase (rxn10094)
   S-Adenosyl-L-methionine + 2-Demethylmenaquinone 8 => S-Adenosyl-homocysteine + H+ + Menaquinone 8  (cytosol)
   Genes: peg.438

170. guanylate kinase (GMP:dATP) (rxn09562), EC 2.7.4.8
   dATP + GMP <=> GDP + dADP  (cytosol)
   Genes: peg.30

171. glycerol-3-phosphate acyltransferase (C18:0) (rxn08551), EC 2.3.1.15
   Glycerol-3-phosphate + Octadecanoyl-ACP => ACP + 1-octadecanoyl-sn-glycerol 3-phosphate  (cytosol)
   Genes: (peg.825) or (peg.829)

172. 1-octadecanoyl-sn-glycerol 3-phosphate O-acyltransferase (n-C18:0) (rxn08088), EC 2.3.1.51
   Octadecanoyl-ACP + 1-octadecanoyl-sn-glycerol 3-phosphate => ACP + 1,2-dioctadecanoyl-sn-glycerol 3-phosphate  (cytosol)
   Genes: peg.464

173. NADPH:protein-disulfide oxidoreductase (rxn06526), EC 1.8.1.8
   NADP + Protein dithiol <=> NADPH + H+ + Protein disulfide  (cytosol)
   Genes: peg.609

174. glycerol-3-phosphate acyltransferase (C14:0) (rxn08547), EC 2.3.1.15
   Glycerol-3-phosphate + Myristoyl-ACP => ACP + 1-tetradecanoyl-sn-glycerol 3-phosphate  (cytosol)
   Genes: (peg.825) or (peg.829)

175. aminopeptidase (rxn12638)
   H2O + gly-pro-L => Glycine + H+ + L-Proline  (cytosol)
   Genes: (peg.46) or (peg.871)

176. hydrogen peroxide reductase (thioredoxin) (rxn09296), EC 1.11.1.-
   H2O2 + trdrd => 2 H2O + trdox  (cytosol)
   Genes: peg.552

177. glycerol-3-phosphate acyltransferase (C18:1) (rxn08552), EC 2.3.1.15
   Glycerol-3-phosphate + Octadecenoyl-ACP => ACP + 1-octadec-11-enoyl-sn-glycerol 3-phosphate  (cytosol)
   Genes: (peg.825) or (peg.829)

178. 1-octadec-7-enoyl-sn-glycerol 3-phosphate O-acyltransferase (n-C18:1) (rxn08089), EC 2.3.1.51
   Octadecenoyl-ACP + 1-octadec-11-enoyl-sn-glycerol 3-phosphate => ACP + 1,2-dioctadec-11-enoyl-sn-glycerol 3-phosphate  (cytosol)
   Genes: peg.464

179. CDP-diacylglycerol synthetase (n-C18:1) (rxn08312), EC 2.7.7.41
   CTP + 1,2-dioctadec-11-enoyl-sn-glycerol 3-phosphate <=> PPi + CDP-1,2-dioctadec-11-enoylglycerol  (cytosol)
   Genes: peg.462

180. Phosphatidylglycerol synthase (n-C18:1) (rxn09114), EC 2.7.8.5
   Glycerol-3-phosphate + CDP-1,2-dioctadec-11-enoylglycerol <=> CMP + Phosphatidylglycerophosphate dioctadec-11-enoyl  (cytosol)
   Genes: peg.815

181. Phosphatidylserine syntase (n-C18:1) (rxn09211), EC 2.7.8.8
   L-Serine + CDP-1,2-dioctadec-11-enoylglycerol => CMP + H+ + phosphatidylserine dioctadec-11-enoyl  (cytosol)
   Genes: peg.845

182. adenylate kinase (Inorganic triphosphate) (rxn10052), EC 2.7.4.3
   AMP + H+ + Triphosphate <=> ADP + PPi  (cytosol)
   Genes: peg.129

183. 3-Oxooctodecanoyl-ACP:malonyl-[acyl-carrier-protein] C-acyltransferase (decarboxylating) (rxn05460), EC 2.3.1.0
   H+ + hexadecanoyl-acp + Malonyl-acyl-carrierprotein- => CO2 + ACP + 3-Oxooctodecanoyl-ACP  (cytosol)
   Genes: peg.242 and peg.787

184. 3-Hydroxyoctodecanoyl-ACP:NADP+ oxidoreductase (rxn05461), EC 1.1.1.0
   NADPH + H+ + 3-Oxooctodecanoyl-ACP <=> NADP + 3-Hydroxyoctodecanoyl-ACP  (cytosol)
   Genes: peg.240

185. trans-Octodec-2-enoyl-ACP hydro-lyase (rxn05462), EC 4.2.1.0
   3-Hydroxyoctodecanoyl-ACP <=> H2O + trans-Octodec-2-enoyl-ACP  (cytosol)
   Genes: peg.545

186. trans-Octodec-2-enoyl-ACP:NAD+ oxidoreductase (A-specific) (rxn05464), EC 1.3.1.0
   NADH + H+ + trans-Octodec-2-enoyl-ACP => NAD + Octodecanoyl-ACP  (cytosol)
   Genes: peg.105

187. glycerol-3-phosphate acyltransferase (C16:0) (rxn08549), EC 2.3.1.15
   Glycerol-3-phosphate + Palmitoyl-ACP => ACP + 1-hexadecanoyl-sn-glycerol 3-phosphate  (cytosol)
   Genes: (peg.825) or (peg.829)

188. PPTT (rxn03892), EC 2.5.1.33
   Isopentenyldiphosphate + pendp => PPi + all-trans-Hexaprenyl diphosphate  (cytosol)
   Genes: peg.643

189. trans-hexaprenyltranstransferase (rxn03891), EC 2.5.1.30
   Isopentenyldiphosphate + all-trans-Hexaprenyl diphosphate => PPi + all-trans-Heptaprenyl diphosphate  (cytosol)
   Genes: peg.643

190. rxn12008, EC 2.5.1.-
   Isopentenyldiphosphate + all-trans-Heptaprenyl diphosphate => PPi + Farnesylfarnesylgeraniol  (cytosol)
   Genes: peg.643

191. rxn04132
   H2O + 5-Hydroxyisourate => CO2 + (R)-Allantoin  (cytosol)
   Genes: none (spontaneous)

192. rxn04133
   H2O + 5-Hydroxyisourate => CO2 + Allantoin  (cytosol)
   Genes: none (spontaneous)

193. LPS heptose kinase I (LPS core synthesis) (rxn08708), EC 2.7.-.-
   ATP + heptosyl-heptosyl-kdo2-lipidA <=> ADP + phospho-heptosyl-heptosyl-kdo2-lipidA  (cytosol)
   Genes: INITIALGAPFILLING

194. heptosyltransferase III (LPS core synthesis) (rxn08712), EC 2.4.1.-
   ADP-L-glycero-D-manno-heptose + phospho-heptosyl-heptosyl-kdo2-lipidA <=> ADP + heptosyl-phospho-heptosyl-heptosyl-kdo2-lipidA  (cytosol)
   Genes: INITIALGAPFILLING

195. LPS heptose kinase II (LPS core synthesis) (rxn08709)
   ATP + heptosyl-phospho-heptosyl-heptosyl-kdo2-lipidA <=> ADP + phospho-heptosyl-phospho-heptosyl-heptosyl-kdo2-lipidA  (cytosol)
   Genes: INITIALGAPFILLING

196. 3-deoxy-D-manno-octulosonic acid transferase III (LPS core biosynthesis) (rxn08954)
   CMP-KDO + phospho-heptosyl-phospho-heptosyl-heptosyl-kdo2-lipidA <=> CMP + kdo-phospho-heptosyl-phospho-heptosyl-heptosyl-kdo2-lipidA  (cytosol)
   Genes: INITIALGAPFILLING

197. rhamnosyltransferase I (LPS core biosynthesis) (rxn09225)
   dTDP-rhamnose + kdo-phospho-heptosyl-phospho-heptosyl-heptosyl-kdo2-lipidA <=> dTDP + inner core oligosaccharide lipid A  (cytosol)
   Genes: INITIALGAPFILLING

198. glucosyltransferase I (LPS core synthesis) (rxn08618), EC 2.4.1.-
   UDP-glucose + inner core oligosaccharide lipid A <=> UDP + glucosyl-inner core oligosaccharide lipid A  (cytosol)
   Genes: INITIALGAPFILLING

199. galactosyltransferase I (LPS core synthesis) (rxn08583), EC 2.4.1.-
   UDP-glucose + glucosyl-inner core oligosaccharide lipid A <=> UDP + galactosyl-glucosyl-inner core oligosaccharide lipid A  (cytosol)
   Genes: INITIALGAPFILLING

200. glucosyltransferase II (LPS core synthesis) (rxn08619), EC 2.4.1.-
   UDP-glucose + galactosyl-glucosyl-inner core oligosaccharide lipid A <=> UDP + glucosyl-galactosyl-glucosyl-inner core oligosaccharide lipid A  (cytosol)
   Genes: INITIALGAPFILLING

201. glucosyltransferase III (LPS core synthesis) (rxn08620), EC 2.4.1.-
   UDP-glucose + glucosyl-galactosyl-glucosyl-inner core oligosaccharide lipid A <=> UDP + glucosyl-glucosyl-galactosyl-glucosyl-inner core oligosaccharide lipid A  (cytosol)
   Genes: INITIALGAPFILLING

202. heptosyltransferase IV (LPS core synthesis) (rxn08713), EC 2.4.1.56
   ADP-L-glycero-D-manno-heptose + glucosyl-glucosyl-galactosyl-glucosyl-inner core oligosaccharide lipid A <=> ADP + core oligosaccharide lipid A  (cytosol)
   Genes: INITIALGAPFILLING

203. Amylomaltase (maltohexaose) (rxn08129), EC 2.4.1.25
   Maltose + Maltohexaose <=> D-Glucose + Maltoheptaose  (cytosol)
   Genes: peg.88

204. Adenosine 3',5'-bisphosphate 3'(2')-phosphohydrolase (rxn00137), EC 3.1.3.7
   H2O + Adenosine 3-5-bisphosphate => Phosphate + AMP + H+  (cytosol)
   Genes: AUTOCOMPLETION

205. 2-octaprenyl-6-methoxyphenol hydroxylase (rxn12224)
   O2 + 2-Octaprenyl-6-methoxyphenol => H2O + 2-Octaprenyl-6-methoxy-1,4-benzoquinone  (cytosol)
   Genes: AUTOCOMPLETION

206. cpd00155 phosphorylase (rxn05740)
   Phosphate + H+ + Glycogen <=> Glucose-1-phosphate + glycogen(n-1)  (cytosol)
   Genes: peg.251

207. glycogen synthase (ADPGlc) (rxn08615), EC 2.4.1.21
   ADPglucose + glycogen(n-1) <=> ADP + Glycogen  (cytosol)
   Genes: peg.816